EMBL GEMs Arthrobacter crystallopoietes DSM 20117: Aromatic Compound degradation
Organism: Arthrobacter crystallopoietes DSM 20117
5 reactions and 5 genes.
The model file names no subsystems; reactions are grouped by the subsystem or pathway that their identifiers have in BiGG, VMH, KEGG or MetaCyc, so a group may be only a fragment of its pathway.

1. Benzyl alcohol dehydrogenase (BZALDH), EC 1.1.1.90
   NAD+ + Benzyl alcohol <=> H+ + NADH + Benzaldehyde  (cytosol)
   Genes: WP_074699376.1

2. Benzaldehyde dehydrogenase (BZDH), EC 1.2.1.29
   H2O + NAD+ + Benzaldehyde => 2 H+ + NADH + Benzoate  (cytosol)
   Genes: WP_074699515.1 or WP_083339640.1

3. Succinyl:benzoate CoA transferase (SUCBZT1)
   4 H+ + Succinyl-CoA + Benzoate <=> Succinate + Benzoyl-CoA  (cytosol)
   Genes: WP_074702563.1

4. Succinyl:4-hydroxybenzoate CoA transferase (SUCBZT2)
   4-Hydroxybenzoate + Succinyl-CoA <=> Succinate + 4 hydroxybenoyl CoA  (cytosol)
   Genes: WP_074702563.1

5. VNDH 2 (VNDH_2), EC 1.2.1.64
   H2O + NAD+ + 4-Hydroxybenzaldehyde => 4-Hydroxybenzoate + 2 H+ + NADH  (cytosol)
   Genes: WP_074698710.1 or WP_074699515.1